2702.148 (emmamglass/bacterialvaginosis_interactions): Amino sugar and nucleotide sugar metabolism
Organism: Gardnerella vaginalis
9 reactions and 7 genes.
The model file names no subsystems; reactions are grouped by the subsystem or pathway that their identifiers have in BiGG, VMH, KEGG or MetaCyc, so a group may be only a fragment of its pathway.
Gene identifiers with a prefix, such as gva:HMPREF0424_1148, appear to be sequence matches in KEGG and can belong to other species.

- D-Glucosamine phosphate <=> D-Glucosamine1-phosphate in the cytosol. Phosphoglucosamine Mutase (EC 5.4.2.10), encoded by gva:HMPREF0424_1148.
- Acetyl-CoA + D-Glucosamine1-phosphate => CoA + H+ + N-Acetyl-D-glucosamine1-phosphate in the cytosol. Glucosamine-1-Phosphate N-Acetyltransferase (EC 2.3.1.157), encoded by gva:HMPREF0424_1013.
- N-Acetyl-D-glucosamine1-phosphate + UTP <=> PPi + UDP-N-acetylglucosamine in the cytosol. Udp-N-Acetylglucosamine Diphosphorylase (EC 2.7.7.23), encoded by gva:HMPREF0424_1013.
- UDP-N-acetylglucosamine + Phosphoenolpyruvate => UDP-N-acetylglucosamine enolpyruvate + Phosphate in the cytosol. Phosphoenolpyruvate:Udp-N-Acetyl-D-Glucosamine 1-Carboxyvinyl-Transferase (EC 2.5.1.7), encoded by gva:HMPREF0424_0206 or bcv:Bcav_3260.
- NADP + UDP-MurNAc <=> UDP-N-acetylglucosamine enolpyruvate + NADPH + H+ in the cytosol. UDP-N-acetylmuramate:NADP+ oxidoreductase (EC 1.1.1.158, 1.3.1.98), encoded by gva:HMPREF0424_0240.
- UDP-MurNAc + NAD <=> NADH + H+ + UDP-N-acetylglucosamine enolpyruvate in the cytosol. UDP-N-acetylmuramate:NADP+ oxidoreductase (EC 1.1.1.158, 1.3.1.98), encoded by gva:HMPREF0424_0240.
- UDP-N-acetylglucosamine <=> UDP-N-acetyl-D-mannosamine in the cytosol. UDP-N-acetyl-D-glucosamine 2-epimerase (EC 5.1.3.14), no gene assigned.
- Acetyl-CoA + D-Glucosamine phosphate => N-Acetyl-D-glucosamine 6-phosphate + CoA + H+ in the cytosol. Glucosamine-Phosphate N-Acetyltransferase (EC 2.3.1.4), encoded by taa:NMY3_00921.
- Chitobiose + H2O <=> 2 N-Acetyl-beta-D-glucosamine in the cytosol. chitobiose N-acetylglucosaminohydrolase (EC 3.2.1.52), encoded by vig:BKP57_05100.